pyridine nucleotide cycling (plants) in an organism or community that the file does not name
Subsystem of C_beijerinckii_791 (DriesClose/Validation-PaRMMoSaHN), a genome-scale metabolic model of an organism or community that the file does not name. It holds 26 reactions and 9 genes.

1. NAD+ phosphohydrolase (rxn00076_c0), EC 3.6.1.9, 3.6.1.19
   H2O + NAD → 2 H+ + AMP + Nicotinamide ribonucleotide  (cytosol)
   Genes: HFBJIN_00500 or HFBJIN_02760 or HFBJIN_03550
   KEGG R00103; MetaNetX MNXR101861

2. ATP:nicotinamide-nucleotide adenylyltransferase (rxn00105_c0), EC 2.7.7.18
   ATP + Nicotinamide ribonucleotide ⇌ PPi + NAD  (cytosol)
   Genes: HFBJIN_02880
   KEGG R00137; MetaNetX MNXR95841

3. Nicotinamide ribonucleotide phosphohydrolase (rxn01670_c0), EC 3.1.3.5
   H2O + Nicotinamide ribonucleotide → Phosphate + N-Ribosylnicotinamide  (cytosol)
   Genes: HFBJIN_05475
   KEGG R02323; MetaNetX MNXR101970

4. Adenosine 5'-monophosphate phosphohydrolase (rxn00132_c0), EC 3.1.3.5
   H2O + AMP → Phosphate + Adenosine  (cytosol)
   Genes: HFBJIN_05475
   KEGG R00183; MetaNetX MNXR102037

5. Cytidine-5'-monophosphate phosphohydrolase (rxn00363_c0), EC 3.1.3.5
   H2O + CMP → Phosphate + Cytidine  (cytosol)
   Genes: HFBJIN_05475
   KEGG R00511; MetaNetX MNXR102034

6. Uridine 5'-monophosphate phosphohydrolase (rxn00708_c0), EC 3.1.3.5
   H2O + UMP → Phosphate + Uridine  (cytosol)
   Genes: HFBJIN_05475
   KEGG R00963; MetaNetX MNXR102032

7. Uridine ribohydrolase (rxn00797_c0), EC 3.2.2.3
   H2O + Uridine ⇌ Uracil + D-Ribose  (cytosol)
   Genes: HFBJIN_04615
   KEGG R01080; MetaNetX MNXR105161

8. Uridine ribohydrolase (rxn15118_c0), EC 3.2.2.3
   H2O + Uridine ⇌ Uracil + beta-D-Ribofuranose  (cytosol)
   Genes: HFBJIN_04615

9. Inosine 5'-monophosphate phosphohydrolase (rxn00831_c0), EC 3.1.3.5
   H2O + IMP → Phosphate + Inosine  (cytosol)
   Genes: HFBJIN_05475
   KEGG R01126; MetaNetX MNXR102030

10. Guanosine 5'-monophosphate phosphohydrolase (rxn00913_c0), EC 3.1.3.5
   H2O + GMP → Phosphate + Guanosine  (cytosol)
   Genes: HFBJIN_05475
   KEGG R01227; MetaNetX MNXR100381

11. Nicotinamide amidohydrolase (rxn00938_c0), EC 3.5.1.19
   H2O + Nicotinamide → NH3 + Niacin  (cytosol)
   Genes: HFBJIN_11065
   KEGG R01268; MetaNetX MNXR101977

12. Nicotinate D-ribonucleotide:diphosphate phosphoribosyltransferase (rxn01265_c0), EC 6.3.4.21, 2.4.2.11
   PRPP + Niacin → PPi + Nicotinate ribonucleotide  (cytosol)
   Genes: HFBJIN_07460

13. ATP:nicotinamide-nucleotide adenylyltransferase (rxn02155_c0), EC 2.7.7.18
   ATP + Nicotinate ribonucleotide ⇌ PPi + Deamido-NAD  (cytosol)
   Genes: HFBJIN_02880
   KEGG R03005; MetaNetX MNXR101978

14. deamido-NAD+:ammonia ligase (AMP-forming) (rxn00138_c0), EC 6.3.5.1
   NH3 + ATP + Deamido-NAD → PPi + 2 H+ + NAD + AMP  (cytosol)
   Genes: HFBJIN_05665
   KEGG R00189; MetaNetX MNXR101897

15. Deamido-NAD+:L-glutamine amido-ligase (AMP-forming) (rxn00190_c0), EC 6.3.5.1
   H2O + ATP + L-Glutamine + Deamido-NAD → PPi + 2 H+ + NAD + L-Glutamate + AMP  (cytosol)
   Genes: HFBJIN_05665
   KEGG R00257; MetaNetX MNXR97678

16. Deamino-NAD+ nucleotidohydrolase (rxn02154_c0), EC 3.6.1.9, 3.6.1.19
   H2O + Deamido-NAD → 2 H+ + AMP + Nicotinate ribonucleotide  (cytosol)
   Genes: HFBJIN_00500 or HFBJIN_02760 or HFBJIN_03550
   KEGG R03004; MetaNetX MNXR97624

17. Nicotinate D-ribonucleotide phosphohydrolase (rxn02400_c0), EC 3.1.3.5
   H2O + Nicotinate ribonucleotide → Phosphate + Nicotinate D-ribonucleoside  (cytosol)
   Genes: HFBJIN_05475
   KEGG R03346; MetaNetX MNXR102027

18. nicotinic acid mononucleotide pyrophosphorylase (rxn08981_c0), EC 6.3.4.21, 2.4.2.11
   H2O + ATP + PRPP + Niacin → PPi + Phosphate + H+ + ADP + Nicotinate ribonucleotide  (cytosol)
   Genes: HFBJIN_07460
   KEGG R01724; MetaNetX MNXR101909

19. Thymidylate 5'-phosphohydrolase (rxn01145_c0), EC 3.1.3.5
   H2O + dTMP → Phosphate + Thymidine  (cytosol)
   Genes: HFBJIN_05475
   KEGG R01569; MetaNetX MNXR102035

20. 2'-Deoxycytidine 5'-monophosphate phosphohydrolase (rxn01218_c0), EC 3.1.3.5
   H2O + dCMP → Phosphate + Deoxycytidine  (cytosol)
   Genes: HFBJIN_05475
   KEGG R01664; MetaNetX MNXR102033

21. 2'-Deoxyguanosine 5'-monophosphate phosphohydrolase (rxn01445_c0), EC 3.1.3.5
   H2O + dGMP → Phosphate + Deoxyguanosine  (cytosol)
   Genes: HFBJIN_05475
   KEGG R01968; MetaNetX MNXR102038

22. 2'-Deoxyadenosine 5'-monophosphate phosphohydrolase (rxn01507_c0), EC 3.1.3.5
   H2O + dAMP → Phosphate + Deoxyadenosine  (cytosol)
   Genes: HFBJIN_05475
   KEGG R02088; MetaNetX MNXR102036

23. 2'-Deoxyuridine 5'-monophosphate phosphohydrolase (rxn01521_c0), EC 3.1.3.5
   H2O + dUMP → Phosphate + Deoxyuridine  (cytosol)
   Genes: HFBJIN_05475
   KEGG R02102; MetaNetX MNXR102028

24. Xanthosine 5'-phosphate phosphohydrolase (rxn01961_c0), EC 3.1.3.5
   H2O + XMP → Phosphate + Xanthosine  (cytosol)
   Genes: HFBJIN_05475
   KEGG R02719; MetaNetX MNXR102029

25. 5'-ribonucleotide phosphohydrolase (rxn05050_c0), EC 3.1.3.5
   H2O + 5'-Ribonucleotide → Phosphate + H+ + Ribonucleoside  (cytosol)
   Genes: HFBJIN_05475
   KEGG R07297; MetaNetX MNXR110972

26. 5'-nucleotidase (dIMP) (rxn09010_c0), EC 3.1.3.5
   H2O + dIMP → Phosphate + Deoxyinosine  (cytosol)
   Genes: HFBJIN_05475